# Cardiolipin Biosynthesis CL(18:0/20:3(11Z,14Z,17Z)/16:0/22:6(4Z,7Z,10Z,13Z,16Z,19Z)) (SMP0213204)

Organism: Homo sapiens
Category: Metabolite Pathway / Metabolic

## Reactions among these elements
1. Dihydroxyacetone phosphate + NADH => Glycerol 3-phosphate + NAD; enzyme: Glycerol-3-phosphate dehydrogenase [NAD(+)], cytoplasmic (GPD1)

## Proteins
Glycerol-3-phosphate dehydrogenase [NAD(+)], cytoplasmic (GPD1, P21695); 1-Acyl-sn-glycerol-3-phosphate acyltransferase epsilon (AGPAT5, Q9NUQ2); Phosphatidate cytidylyltransferase 2 (CDS2, O95674); CDP-diacylglycerol--glycerol-3-phosphate 3-phosphatidyltransferase, mitochondrial (PGS1, Q32NB8); Phosphatidylglycerophosphatase and protein-tyrosine phosphatase 1 (PTPMT1, Q8WUK0); Cardiolipin synthase (CRLS1, Q9UJA2); Glycerol-3-phosphate acyltransferase

## Genes in the diagram
GPAM

## Metabolites
CDP-DG(16:0/22:6(4Z,7Z,10Z,13Z,16Z,19Z)); Coenzyme A; Cytidine monophosphate; Cytidine triphosphate; Dihydroxyacetone phosphate; Eicosatrienoyl-CoA; Glycerol 3-phosphate; Heptadecanoyl-CoA; Hydrogen Ion; LysoPA(18:0/0:0); NAD; NADH; PG(16:0/16:0); Phosphate; Pyrophosphate; Water

## Summary
Cardiolipin (CL) is an important component of the inner mitochondrial membrane where it constitutes about 20% of the total lipid composition. It is essential for the optimal function of numerous enzymes that are involved in mitochondrial energy metabolism (Wikipedia). Cardiolipin biosynthesis occurs mainly in the mitochondria, but there also exists an alternative synthesis route for CDP-diacylglycerol that takes place in the endoplasmic reticulum. This second route may supplement this pathway. All membrane-localized enzymes are coloured dark green in the image. First, dihydroxyacetone phosphate (or glycerone phosphate) from glycolysis is used by the cytosolic enzyme glycerol-3-phosphate dehydrogenase [NAD(+)] to synthesize sn-glycerol 3-phosphate. Second, the mitochondrial outer membrane enzyme glycerol-3-phosphate acyltransferase esterifies an acyl-group to the sn-1 position of sn-glycerol 3-phosphate to form 1-acyl-sn-glycerol 3-phosphate (lysophosphatidic acid or LPA). Third, the enzyme 1-acyl-sn-glycerol-3-phosphate acyltransferase converts LPA into phosphatidic acid (PA or 1,2-diacyl-sn-glycerol 3-phosphate) by esterifying an acyl-group to the sn-2 position of the glycerol backbone. PA is then transferred to the inner mitochondrial membrane to continue cardiolipin synthesis. Fourth, magnesium-dependent phosphatidate cytidylyltransferase catalyzes the conversion of PA into CDP-diacylglycerol. Fifth, CDP-diacylglycerol--glycerol-3-phosphate 3-phosphatidyltransferase synthesizes phosphatidylglycerophosphate (PGP). Sixth, phosphatidylglycerophosphatase and protein-tyrosine phosphatase dephosphorylates PGP to form phosphatidylglycerol (PG). Last, cardiolipin synthase catalyzes the synthesis of cardiolipin by transferring a phosphatidyl group from a second CDP-diacylglycerol to PG. It requires a divalent metal cation cofactor.

## References
PMID 16678169, PMID 21173190, PMID 22409430, PMID 18238778, PMID 24549054, PMID 7772607, PMID 14702039, PMID 17974005